Lactobacillus hayakitensis DSM 18933 = JCM 14209 (Tjmoutinho/Lactobacillus): Propanoate metabolism
Organism: Ligilactobacillus hayakitensis DSM 18933 = JCM 14209
5 reactions and 7 genes.
The model file names no subsystems; reactions are grouped by the subsystem or pathway that their identifiers have in BiGG, VMH, KEGG or MetaCyc, so a group may be only a fragment of its pathway.

reaction | equation | compartment | EC | gene rule | PMID
rxn00532_c: 3-oxopropanoate:NADP+ oxidoreductase (CoA-malonylating) | NADP + CoA + 3-Oxopropanoate ⇌ NADPH + H+ + Malonyl-CoA | cytosol | 1.2.1.-, 1.2.1.18, 1.2.1.75 | 1423755_._3_._peg_._1146 | -
rxn00670_c: propanoyl-CoA:phosphate propanoyltransferase | Phosphate + Propionyl-CoA ⇌ CoA + Propionyl phosphate | cytosol | 2.3.1.-, 2.3.1.222, 2.3.1.8 | 1423755_._3_._peg_._1101 | -
rxn00985_c: ATP:propanoate phosphotransferase | ATP + Propionate ⇌ ADP + Propionyl phosphate | cytosol | 2.7.2.1, 2.7.2.15 | 1423755_._3_._peg_._1183 or 1423755_._3_._peg_._1391 | -
rxn01995_c: (S)-Methylmalonyl-CoA hydrolase | H2O + D-methylmalonyl-CoA ⇌ CoA + H+ + Methylmalonate | cytosol | 3.1.2.17 | 1423755_._3_._peg_._1496 | -
rxn00741_c: 2-Hydroxybutyrate:NAD+ oxidoreductase | NAD + 2-Hydroxybutyrate ⇌ NADH + H+ + 2-Oxobutyrate | cytosol | 1.1.1.27 | 1423755_._3_._peg_._1216 or 1423755_._3_._peg_._1348 | -

Genes: 1423755_._3_._peg_._1146, 1423755_._3_._peg_._1101, 1423755_._3_._peg_._1183, 1423755_._3_._peg_._1391, 1423755_._3_._peg_._1496, 1423755_._3_._peg_._1216, 1423755_._3_._peg_._1348